Urea cycle in Escherichia coli KTE10
Subsystem of AGORA2 Escherichia coli KTE10, a genome-scale metabolic model of Escherichia coli KTE10, version 2.01. It holds 10 reactions and 23 genes.

1. N-acetylglutamate synthase (ACGS), EC 2.3.1.1
   Acetyl-CoA + L-glutamate → N-acetyl-L-glutamate(2-) + CoA + H+  (cytosol)
   Genes: 1169330.3.221_1.peg

2. Acetylornithine deacetylase, reversible (ACODAr), EC 3.5.1.14, 3.5.1.16
   N(2)-acetyl-L-ornithine + H2O ⇌ Acetate + Ornithine  (cytosol)
   Genes: 1169330.3.3393_14.peg or 1169330.3.38_14.peg or 1169330.3.3882_10.peg or 1169330.3.755_8.peg

3. Glycine Amidinotransferase, Cytosolic (GLYAMDTRc), EC 2.1.4.1
   L-arginine + Glycine ⇌ guanidinoacetic acid + Ornithine  (cytosol)
   Genes: WCM_RS10035 or WCM_RS01250 or WCM_RS14105 or WP_001515339.1 or WCM_RS16695 or WCM_RS06370 or WP_000130189.1

4. ornithine carbamoyltransferase (OCBT), EC 2.1.3.3
   Carbamoyl phosphate + Ornithine ⇌ L-citrulline + H+ + phosphate  (cytosol)
   Genes: 1169330.3.1835_21.peg

5. Ornithine Decarboxylase (ORNDC), EC 4.1.1.17
   H+ + Ornithine → CO2 + Putrescine  (cytosol)
   Genes: (WCM_RS11025 or WP_001326492.1 or WCM_RS21725 or WP_001424153.1) or (WCM_RS22265 or WP_001120711.1)

6. Spermidine Synthase (SPMS), EC 2.5.1.16
   S-Adenosylmethioninamine + Putrescine → 5-Methylthioadenosine + H+ + Spermidine  (cytosol)
   Genes: WCM_RS13580

7. N-acetyl-g-glutamyl-phosphate reductase (AGPR), EC 1.2.1.38
   2-acetamido-5-oxopentanoate + NADP+ + phosphate ⇌ N-acetyl-L-gamma-glutamyl phosphate(3-) + H+ + NADPH  (cytosol)
   Genes: 1169330.3.1443_5.peg

8. Arginase (ARGN), EC 3.5.3.1
   L-arginine + H2O → Ornithine + Urea  (cytosol)
   Genes: WP_001112072.1

9. L-Glutamate 5-Semialdehyde Dehydratase (Spontaneous) (G5SADs)
   L-Glutamate 5-semialdehyde → 1-Pyrroline-5-carboxylate + H2O + H+  (cytosol)

10. L-Glutamine:Pyruvate Aminotransferase (r0156), EC 2.6.1.15
   L-glutamine + Pyruvate → 2-oxoglutaramate + L-alanine  (cytosol)
   Genes: WP_000069247.1